Transport, periplasmatic in Escherichia coli 2730350 (part 3 of 5)
Subsystem of AGORA2 Escherichia coli 2730350, a genome-scale metabolic model of Escherichia coli 2730350, version 2.01. It holds 1162 reactions.

457. Etravarine Dihydroxylated (M4, M5, M6) diffusion extracellular to periplasm
   Etravarine Dihydroxylated (M4, M5, M6) [extracellular space] <-> Etravarine Dihydroxylated (M4, M5, M6) [periplasm]

458. Dihydroxyvoriconazole Glucuronide diffusion extracellular to periplasm
   Dihydroxyvoriconazole Glucuronide [extracellular space] <-> Dihydroxyvoriconazole Glucuronide [periplasm]

459. Glucuronate transport in via proton symport Dihydroxyvoriconazole Glucuronide, periplasmatic
   Dihydroxyvoriconazole Glucuronide [periplasm] + H+ [periplasm] -> Dihydroxyvoriconazole Glucuronide [cytosol] + H+ [cytosol]

460. beta-glucuronidase reaction product export Dihydroxyvoriconazole, periplasmatic
   Dihydroxyvoriconazole [cytosol] -> Dihydroxyvoriconazole [periplasm]

461. Dihydroxyvoriconazole diffusion extracellular to periplasm
   Dihydroxyvoriconazole [extracellular space] <-> Dihydroxyvoriconazole [periplasm]

462. 2-deoxy-D-ribose diffusion extracellular to periplasm
   2-deoxy-D-ribose [extracellular space] <-> 2-deoxy-D-ribose [periplasm]

463. Deoxyribose transport via ABC system, periplasmatic
   ATP [cytosol] + 2-deoxy-D-ribose [periplasm] + H2O [cytosol] -> ADP [cytosol] + 2-deoxy-D-ribose [cytosol] + H+ [cytosol] + phosphate [cytosol]

464. Deoxyuridine diffusion extracellular to periplasm
   Deoxyuridine [extracellular space] <-> Deoxyuridine [periplasm]

465. deoxyuridine transport in via proton symport, periplasmatic
   Deoxyuridine [periplasm] + H+ [periplasm] -> Deoxyuridine [cytosol] + H+ [cytosol]

466. Dextrorphan O-Glucuronide diffusion extracellular to periplasm
   Dextrorphan O-Glucuronide [extracellular space] <-> Dextrorphan O-Glucuronide [periplasm]

467. Glucuronate transport in via proton symport Dextrorphan O-Glucuronide, periplasmatic
   Dextrorphan O-Glucuronide [periplasm] + H+ [periplasm] -> Dextrorphan O-Glucuronide [cytosol] + H+ [cytosol]

468. beta-glucuronidase reaction product export Dextrorphan, periplasmatic
   Dextrorphan [cytosol] -> Dextrorphan [periplasm]

469. Dextrorphan diffusion extracellular to periplasm
   Dextrorphan [extracellular space] <-> Dextrorphan [periplasm]

470. Efavirenz Glucuronide diffusion extracellular to periplasm
   Efavirenz Glucuronide [extracellular space] <-> Efavirenz Glucuronide [periplasm]

471. Glucuronate transport in via proton symport Efavirenz Glucuronide, periplasmatic
   Efavirenz Glucuronide [periplasm] + H+ [periplasm] -> Efavirenz Glucuronide [cytosol] + H+ [cytosol]

472. beta-glucuronidase reaction product export Efavirenz, periplasmatic
   Efavirenz [cytosol] -> Efavirenz [periplasm]

473. Efavirenz diffusion extracellular to periplasm
   Efavirenz [extracellular space] <-> Efavirenz [periplasm]

474. Eltrombopag Glucuronide (M2) diffusion extracellular to periplasm
   Eltrombopag Glucuronide (M2) [extracellular space] <-> Eltrombopag Glucuronide (M2) [periplasm]

475. Glucuronate transport in via proton symport Eltrombopag Glucuronide (M2), periplasmatic
   Eltrombopag Glucuronide (M2) [periplasm] + H+ [periplasm] -> Eltrombopag Glucuronide (M2) [cytosol] + H+ [cytosol]

476. Eltrombopag M3 (Glucuronide Conjugate) diffusion extracellular to periplasm
   Eltrombopag M3 (Glucuronide Conjugate) [extracellular space] <-> Eltrombopag M3 (Glucuronide Conjugate) [periplasm]

477. Glucuronate transport in via proton symport Eltrombopag M3 (Glucuronide Conjugate), periplasmatic
   Eltrombopag M3 (Glucuronide Conjugate) [periplasm] + H+ [periplasm] -> Eltrombopag M3 (Glucuronide Conjugate) [cytosol] + H+ [cytosol]

478. Eltrombopag M4 (Glucuronide Conjugate) diffusion extracellular to periplasm
   Eltrombopag M4 (Glucuronide Conjugate) [extracellular space] <-> Eltrombopag M4 (Glucuronide Conjugate) [periplasm]

479. Glucuronate transport in via proton symport Eltrombopag M4 (Glucuronide Conjugate), periplasmatic
   Eltrombopag M4 (Glucuronide Conjugate) [periplasm] + H+ [periplasm] -> Eltrombopag M4 (Glucuronide Conjugate) [cytosol] + H+ [cytosol]

480. beta-glucuronidase reaction product export Eltrombopag, periplasmatic
   Eltrombopag [cytosol] -> Eltrombopag [periplasm]

481. Eltrombopag diffusion extracellular to periplasm
   Eltrombopag [extracellular space] <-> Eltrombopag [periplasm]

482. 17beta-estradiol 3-glucosiduronic acid diffusion extracellular to periplasm
   17beta-estradiol 3-glucosiduronic acid [extracellular space] <-> 17beta-estradiol 3-glucosiduronic acid [periplasm]

483. Glucuronate transport in via proton symport estradiol-17-glucuronide, periplasmatic
   17beta-estradiol 3-glucosiduronic acid [periplasm] + H+ [periplasm] -> 17beta-estradiol 3-glucosiduronic acid [cytosol] + H+ [cytosol]

484. beta-glucuronidase reaction product export estradiol, periplasmatic
   Estradiol c [cytosol] -> Estradiol c [periplasm]

485. estradiol diffusion extracellular to periplasm
   Estradiol c [extracellular space] <-> Estradiol c [periplasm]

486. 16-Glucuronide-estriol diffusion extracellular to periplasm
   16-Glucuronide-estriol [extracellular space] <-> 16-Glucuronide-estriol [periplasm]

487. Glucuronate transport in via proton symport estriol-16-glucuronide, periplasmatic
   16-Glucuronide-estriol [periplasm] + H+ [periplasm] -> 16-Glucuronide-estriol [cytosol] + H+ [cytosol]

488. beta-glucuronidase reaction product export estriol, periplasmatic
   Estriol c [cytosol] -> Estriol c [periplasm]

489. estriol diffusion extracellular to periplasm
   Estriol c [extracellular space] <-> Estriol c [periplasm]

490. estrone 3-glucosiduronic acid diffusion extracellular to periplasm
   estrone 3-glucosiduronic acid [extracellular space] <-> estrone 3-glucosiduronic acid [periplasm]

491. Glucuronate transport in via proton symport Estrone-3-glucuronide, periplasmatic
   estrone 3-glucosiduronic acid [periplasm] + H+ [periplasm] -> estrone 3-glucosiduronic acid [cytosol] + H+ [cytosol]

492. estrone diffusion extracellular to periplasm
   Estrone cytosol [extracellular space] <-> Estrone cytosol [periplasm]

493. beta-glucuronidase reaction product export estrone, periplasmatic
   Estrone cytosol [cytosol] -> Estrone cytosol [periplasm]

494. etha[c] diffusion extracellular to periplasm
   Ethanolamine [extracellular space] <-> Ethanolamine [periplasm]

495. Ethanolamine transport in via proton symport, periplasmatic
   Ethanolamine [periplasm] + H+ [periplasm] -> Ethanolamine [cytosol] + H+ [cytosol]

496. ethanesulfonate diffusion extracellular to periplasm
   ethanesulfonate [extracellular space] <-> ethanesulfonate [periplasm]

497. ethanesulfonate transport via ABC system, periplasmatic
   ATP [cytosol] + ethanesulfonate [periplasm] + H2O [cytosol] -> ADP [cytosol] + ethanesulfonate [cytosol] + H+ [cytosol] + phosphate [cytosol]

498. ethanol diffusion extracellular to periplasm
   Ethanol [extracellular space] <-> Ethanol [periplasm]

499. ethanol reversible transport via proton symport, periplasmatic
   Ethanol [periplasm] + H+ [periplasm] <-> Ethanol [cytosol] + H+ [cytosol]

500. Ezetimibe Glucuronide diffusion extracellular to periplasm
   Ezetimibe Glucuronide [extracellular space] <-> Ezetimibe Glucuronide [periplasm]

501. Glucuronate transport in via proton symport Ezetimibe Glucuronide, periplasmatic
   Ezetimibe Glucuronide [periplasm] + H+ [periplasm] -> Ezetimibe Glucuronide [cytosol] + H+ [cytosol]

502. beta-glucuronidase reaction product export Ezetimibe, periplasmatic
   Ezetimibe [cytosol] -> Ezetimibe [periplasm]

503. Ezetimibe diffusion extracellular to periplasm
   Ezetimibe [extracellular space] <-> Ezetimibe [periplasm]

504. formaldehyde diffusion extracellular to periplasm
   formaldehyde [extracellular space] <-> formaldehyde [periplasm]

505. Free Diffusion, periplasmatic
   formaldehyde [periplasm] <-> formaldehyde [cytosol]

506. 5-Fluorocytosine diffusion extracellular to periplasm
   5-Fluorocytosine [extracellular space] <-> 5-Fluorocytosine [periplasm]

507. 5-fluorocytosine transport via Faciliated Diffusion, periplasmatic
   5-Fluorocytosine [periplasm] <-> 5-Fluorocytosine [cytosol]

508. Fe2+ diffusion extracellular to periplasm
   Fe2+ [extracellular space] <-> Fe2+ [periplasm]

509. iron (II) transport via ABC system, periplasmatic
   ATP [cytosol] + Fe2+ [periplasm] + H2O [cytosol] -> ADP [cytosol] + Fe2+ [cytosol] + H+ [cytosol] + phosphate [cytosol]

510. Fe3+ diffusion extracellular to periplasm
   Fe3+ [extracellular space] <-> Fe3+ [periplasm]

511. iron (III) transport via ABC system, periplasmatic, EC 3.6.3.30
   ATP [cytosol] + Fe3+ [periplasm] + H2O [cytosol] -> ADP [cytosol] + Fe3+ [cytosol] + H+ [cytosol] + phosphate [cytosol]

512. iron III transport, periplasmatic
   Fe3+ [periplasm] -> Fe3+ [cytosol]

513. Ferrichrome diffusion extracellular to periplasm
   Ferrichrome [extracellular space] <-> Ferrichrome [periplasm]

514. Ferrichrome transport via ABC module, periplasmatic, EC 3.6.3.34
   ATP [cytosol] + Ferrichrome [periplasm] + H2O [cytosol] -> ADP [cytosol] + Ferrichrome [cytosol] + H+ [cytosol] + phosphate [cytosol]

515. Folate secretion, periplasmatic
   Folate [cytosol] -> Folate [periplasm]

516. Folate diffusion extracellular to periplasm
   Folate [extracellular space] <-> Folate [periplasm]

517. Formate diffusion extracellular to periplasm
   Formate [extracellular space] <-> Formate [periplasm]

518. formate transport in via proton symport, periplasmatic
   Formate [periplasm] + H+ [periplasm] <-> Formate [cytosol] + H+ [cytosol]

519. D-Fructuronate diffusion extracellular to periplasm
   D-Fructuronate [extracellular space] <-> D-Fructuronate [periplasm]

520. D-fructuronate transport via proton symport, reversible, periplasmatic
   D-Fructuronate [periplasm] + H+ [periplasm] <-> D-Fructuronate [cytosol] + H+ [cytosol]

521. D-Fructose diffusion extracellular to periplasm
   D-Fructose [extracellular space] <-> D-Fructose [periplasm]

522. D-fructose transport via PEP:Pyr PTS, periplasmatic
   D-Fructose [periplasm] + Phosphoenolpyruvate [cytosol] -> D-Fructose 1-phosphate [cytosol] + Pyruvate [cytosol]

523. L-Fucose 1-phosphate diffusion extracellular to periplasm
   L-Fucose 1-phosphate [extracellular space] <-> L-Fucose 1-phosphate [periplasm]

524. Fucose 1-phosphate transport via phosphate antiport, periplasmatic
   L-Fucose 1-phosphate [periplasm] + 2 phosphate [cytosol] <-> L-Fucose 1-phosphate [cytosol] + 2 phosphate [periplasm]

525. Fumarate diffusion extracellular to periplasm
   Fumarate [extracellular space] <-> Fumarate [periplasm]

526. Fumarate transport via proton symport (2 H), periplasmatic
   Fumarate [periplasm] + 2 H+ [periplasm] -> Fumarate [cytosol] + 2 H+ [cytosol]

527. Fumarate transport via diffusion, periplasmatic
   Fumarate [cytosol] <-> Fumarate [periplasm]

528. fumarate irreversible transport via symport, periplasmatic
   Fumarate [periplasm] + H+ [periplasm] -> Fumarate [cytosol] + H+ [cytosol]

529. fluvstatin-glucuronide diffusion extracellular to periplasm
   fluvstatin-glucuronide [extracellular space] <-> fluvstatin-glucuronide [periplasm]

530. Glucuronate transport in via proton symport fluvstatin-glucuronide, periplasmatic
   fluvstatin-glucuronide [periplasm] + H+ [periplasm] -> fluvstatin-glucuronide [cytosol] + H+ [cytosol]

531. des-isopropyl-dihydro-fluvastatin-tetranor-glucuronide diffusion extracellular to periplasm
   des-isopropyl-dihydro-fluvastatin-tetranor-glucuronide [extracellular space] <-> des-isopropyl-dihydro-fluvastatin-tetranor-glucuronide [periplasm]

532. Glucuronate transport in via proton symport des-isopropyl-dihydro-fluvastatin-tetranor-glucuronide, periplasmatic
   des-isopropyl-dihydro-fluvastatin-tetranor-glucuronide [periplasm] + H+ [periplasm] -> des-isopropyl-dihydro-fluvastatin-tetranor-glucuronide [cytosol] + H+ [cytosol]

533. beta-glucuronidase reaction product export des-isopropyl-dihydro-fluvastatin-tetranor, periplasmatic
   des-isopropyl-dihydro-fluvastatin-tetranor [cytosol] -> des-isopropyl-dihydro-fluvastatin-tetranor [periplasm]

534. des-isopropyl-dihydro-fluvastatin-tetranor diffusion extracellular to periplasm
   des-isopropyl-dihydro-fluvastatin-tetranor [extracellular space] <-> des-isopropyl-dihydro-fluvastatin-tetranor [periplasm]

535. beta-glucuronidase reaction product export fluvastatin, periplasmatic
   fluvastatin [cytosol] -> fluvastatin [periplasm]

536. fluvastatin diffusion extracellular to periplasm
   fluvastatin [extracellular space] <-> fluvastatin [periplasm]

537. D-Glucose 6-phosphate diffusion extracellular to periplasm
   D-Glucose 6-phosphate [extracellular space] <-> D-Glucose 6-phosphate [periplasm]

538. Glucose-6-phosphate transport via phosphate antiport, periplasmatic
   D-Glucose 6-phosphate [periplasm] + 2 phosphate [cytosol] -> D-Glucose 6-phosphate [cytosol] + 2 phosphate [periplasm]

539. D-Galactonate diffusion extracellular to periplasm
   D-Galactonate [extracellular space] <-> D-Galactonate [periplasm]

540. D-galactonate transport via proton symport, reversible, periplasmatic
   D-Galactonate [periplasm] + H+ [periplasm] <-> D-Galactonate [cytosol] + H+ [cytosol]

541. D-Galactarate diffusion extracellular to periplasm
   D-Galactarate [extracellular space] <-> D-Galactarate [periplasm]

542. galactarate transport in via proton symport, periplasmatic
   D-Galactarate [periplasm] + H+ [periplasm] <-> D-Galactarate [cytosol] + H+ [cytosol]

543. galactitol diffusion extracellular to periplasm
   galactitol [extracellular space] <-> galactitol [periplasm]

544. Galactitol transport via PEP:Pyr PTS, periplasmatic
   galactitol [periplasm] + Phosphoenolpyruvate [cytosol] -> Galactitol 1-phosphate [cytosol] + Pyruvate [cytosol]

545. galacturonate transport in via proton symport, periplasmatic
   D-Galacturonate [cytosol] + H+ [cytosol] <-> D-Galacturonate [periplasm] + H+ [periplasm]

546. D-Galacturonate diffusion extracellular to periplasm
   D-Galacturonate [extracellular space] <-> D-Galacturonate [periplasm]

547. D-Galactose diffusion extracellular to periplasm
   D-Galactose [extracellular space] <-> D-Galactose [periplasm]

548. D-galactose transport via ABC system, periplasmatic, EC 3.6.3.17
   ATP [cytosol] + D-Galactose [periplasm] + H2O [cytosol] -> ADP [cytosol] + D-Galactose [cytosol] + H+ [cytosol] + phosphate [cytosol]

549. Galactose Transport (Uniport), periplasmatic
   D-Galactose [periplasm] <-> D-Galactose [cytosol]

550. D-Galactose Transport via Proton Symport, periplasmatic
   D-Galactose [periplasm] + 2 H+ [periplasm] -> D-Galactose [cytosol] + 2 H+ [cytosol]

551. D-Glucosamine diffusion extracellular to periplasm
   D-Glucosamine [extracellular space] <-> D-Glucosamine [periplasm]

552. D-glucosamine transport via PEP:Pyr PTS, periplasmatic
   D-Glucosamine [periplasm] + Phosphoenolpyruvate [cytosol] -> D-Glucosamine 6-phosphate [cytosol] + Pyruvate [cytosol]

553. gamma-butyrobetaine transport, periplasmatic
   gamma-butyrobetaine [cytosol] -> gamma-butyrobetaine [periplasm]

554. Glycocholate diffusion extracellular to periplasm
   glycocholate [extracellular space] <-> glycocholate [periplasm]

555. glucuronide-conjugate of 3-methoxy-acetaminophen diffusion extracellular to periplasm
   glucuronide-conjugate of 3-methoxy-acetaminophen [extracellular space] <-> glucuronide-conjugate of 3-methoxy-acetaminophen [periplasm]

556. Glucuronate transport in via proton symport glucuronide-conjugate of 3-methoxy-acetaminophen, periplasmatic
   glucuronide-conjugate of 3-methoxy-acetaminophen [periplasm] + H+ [periplasm] -> glucuronide-conjugate of 3-methoxy-acetaminophen [cytosol] + H+ [cytosol]

557. D-gluconate diffusion extracellular to periplasm
   D-gluconate [extracellular space] <-> D-gluconate [periplasm]

558. D-gluconate transport via proton symport, reversible, periplasmatic
   D-gluconate [periplasm] + H+ [periplasm] <-> D-gluconate [cytosol] + H+ [cytosol]

559. D-glucarate(2-) diffusion extracellular to periplasm
   D-glucarate(2-) [extracellular space] <-> D-glucarate(2-) [periplasm]

560. glucarate transport in via proton symport, periplasmatic
   D-glucarate(2-) [periplasm] + H+ [periplasm] <-> D-glucarate(2-) [cytosol] + H+ [cytosol]

561. D-glucuronate diffusion extracellular to periplasm
   D-glucuronate [extracellular space] <-> D-glucuronate [periplasm]

562. glucuronate transport in via proton symport, periplasmatic
   D-glucuronate [periplasm] + H+ [periplasm] <-> D-glucuronate [cytosol] + H+ [cytosol]

563. D-glucose diffusion extracellular to periplasm
   D-glucose [extracellular space] <-> D-glucose [periplasm]

564. D-glucose transport via ABC system, periplasmatic, EC 3.6.3.17
   ATP [cytosol] + D-glucose [periplasm] + H2O [cytosol] -> ADP [cytosol] + D-glucose [cytosol] + H+ [cytosol] + phosphate [cytosol]

565. D-glucose transport via PEP:Pyr PTS, periplasmatic
   D-glucose [periplasm] + Phosphoenolpyruvate [cytosol] -> D-Glucose 6-phosphate [cytosol] + Pyruvate [cytosol]

566. L-glutamine diffusion extracellular to periplasm
   L-glutamine [extracellular space] <-> L-glutamine [periplasm]

567. L-glutamine transport via ABC system, periplasmatic, EC 3.6.3.21
   ATP [cytosol] + L-glutamine [periplasm] + H2O [cytosol] -> ADP [cytosol] + L-glutamine [cytosol] + H+ [cytosol] + phosphate [cytosol]

568. L-glutamine reversible transport via proton symport, periplasmatic
   L-glutamine [periplasm] + H+ [periplasm] <-> L-glutamine [cytosol] + H+ [cytosol]

569. Galantamine Glucuronide diffusion extracellular to periplasm
   Galantamine Glucuronide [extracellular space] <-> Galantamine Glucuronide [periplasm]

570. Glucuronate transport in via proton symport Galantamine Glucuronide, periplasmatic
   Galantamine Glucuronide [periplasm] + H+ [periplasm] -> Galantamine Glucuronide [cytosol] + H+ [cytosol]

571. beta-glucuronidase reaction product export Galantamine, periplasmatic
   Galantamine [cytosol] -> Galantamine [periplasm]

572. Galantamine diffusion extracellular to periplasm
   Galantamine [extracellular space] <-> Galantamine [periplasm]

573. L-glutamate diffusion extracellular to periplasm
   L-glutamate [extracellular space] <-> L-glutamate [periplasm]

574. L-glutamate transport via ABC system, periplasmatic, EC 3.6.3.21
   ATP [cytosol] + L-glutamate [periplasm] + H2O [cytosol] -> ADP [cytosol] + L-glutamate [cytosol] + H+ [cytosol] + phosphate [cytosol]

575. L-glutamate transport in via proton symport, periplasmatic
   L-glutamate [periplasm] + H+ [periplasm] -> L-glutamate [cytosol] + H+ [cytosol]

576. Major Facilitator (Mfs) Tcdb:2.A.18.6.3, periplasmatic
   L-glutamate [periplasm] + Sodium [periplasm] -> L-glutamate [cytosol] + Sodium [cytosol]

577. Glycyl-L-asparagine diffusion extracellular to periplasm
   Glycyl-L-asparagine [extracellular space] <-> Glycyl-L-asparagine [periplasm]

578. Glycyl-L-asparagine transport via ABC system, periplasmatic
   ATP [cytosol] + Glycyl-L-asparagine [periplasm] + H2O [cytosol] -> ADP [cytosol] + Glycyl-L-asparagine [cytosol] + H+ [cytosol] + phosphate [cytosol]

579. Glycyl-L-aspartate diffusion extracellular to periplasm
   Glycyl-L-aspartate [extracellular space] <-> Glycyl-L-aspartate [periplasm]

580. Glycyl-L-aspartate transport via ABC system, periplasmatic
   ATP [cytosol] + Glycyl-L-aspartate [periplasm] + H2O [cytosol] -> ADP [cytosol] + Glycyl-L-aspartate [cytosol] + H+ [cytosol] + phosphate [cytosol]

581. glycine betaine diffusion extracellular to periplasm
   glycine betaine [extracellular space] <-> glycine betaine [periplasm]

582. Glycine betaine transport via ABC system, periplasmatic
   ATP [cytosol] + glycine betaine [periplasm] + H2O [cytosol] -> ADP [cytosol] + glycine betaine [cytosol] + H+ [cytosol] + phosphate [cytosol]

583. Glycine betaine transport via proton symport, reversible, periplasmatic
   glycine betaine [periplasm] + H+ [periplasm] <-> glycine betaine [cytosol] + H+ [cytosol]

584. Glycerol 3-phosphate diffusion extracellular to periplasm
   Glycerol 3-phosphate [extracellular space] <-> Glycerol 3-phosphate [periplasm]

585. sn-Glycerol 3-phosphate transport via ABC system, periplasmatic, EC 3.6.3.20
   ATP [cytosol] + Glycerol 3-phosphate [periplasm] + H2O [cytosol] -> ADP [cytosol] + Glycerol 3-phosphate [cytosol] + H+ [cytosol] + phosphate [cytosol]

586. glycerol-3-phosphate transport in via proton symport irreversible, periplasmatic
   Glycerol 3-phosphate [periplasm] + H+ [periplasm] -> Glycerol 3-phosphate [cytosol] + H+ [cytosol]

587. glycolate diffusion extracellular to periplasm
   glycolate [extracellular space] <-> glycolate [periplasm]

588. glycolate transport via proton symport, reversible, periplasmatic
   glycolate [periplasm] + H+ [periplasm] <-> glycolate [cytosol] + H+ [cytosol]

589. Gly-Cys diffusion extracellular to periplasm
   Gly-Cys [extracellular space] <-> Gly-Cys [periplasm]

590. Gly-Cys ABC transporter, periplasmatic
   ATP [cytosol] + Gly-Cys [periplasm] + H2O [cytosol] -> ADP [cytosol] + Gly-Cys [cytosol] + H+ [cytosol] + phosphate [cytosol]

591. Glycerol diffusion extracellular to periplasm
   Glycerol [extracellular space] <-> Glycerol [periplasm]

592. Glycerol Transport via Channel, periplasmatic
   Glycerol [cytosol] <-> Glycerol [periplasm]

593. Glycyl-L-glutamine diffusion extracellular to periplasm
   Glycyl-L-glutamine [extracellular space] <-> Glycyl-L-glutamine [periplasm]

594. Glycyl-L-glutamine transport via ABC system, periplasmatic
   ATP [cytosol] + Glycyl-L-glutamine [periplasm] + H2O [cytosol] -> ADP [cytosol] + Glycyl-L-glutamine [cytosol] + H+ [cytosol] + phosphate [cytosol]

595. Glycyl-L-glutamate diffusion extracellular to periplasm
   Glycyl-L-glutamate [extracellular space] <-> Glycyl-L-glutamate [periplasm]

596. Glycyl-L-glutamate transport via ABC system, periplasmatic
   ATP [cytosol] + Glycyl-L-glutamate [periplasm] + H2O [cytosol] -> ADP [cytosol] + Glycyl-L-glutamate [cytosol] + H+ [cytosol] + phosphate [cytosol]

597. Glycylleucine diffusion extracellular to periplasm
   Glycylleucine [extracellular space] <-> Glycylleucine [periplasm]

598. Transport of Glycylleucine by the Apical Pept1 Amino Acid Transporters, periplasmatic
   Glycylleucine [periplasm] + H+ [periplasm] -> Glycylleucine [cytosol] + H+ [cytosol]

599. Glycyl-L-methionine diffusion extracellular to periplasm
   Glycyl-L-methionine [extracellular space] <-> Glycyl-L-methionine [periplasm]

600. Glycyl-L-methionine transport via ABC system, periplasmatic
   ATP [cytosol] + Glycyl-L-methionine [periplasm] + H2O [cytosol] -> ADP [cytosol] + Glycyl-L-methionine [cytosol] + H+ [cytosol] + phosphate [cytosol]

601. Glycylphenylalanine diffusion extracellular to periplasm
   Glycylphenylalanine [extracellular space] <-> Glycylphenylalanine [periplasm]

602. Glycyl-L-phenylalanine transport via ABC system, periplasmatic
   ATP [cytosol] + Glycylphenylalanine [periplasm] + H2O [cytosol] -> ADP [cytosol] + Glycylphenylalanine [cytosol] + H+ [cytosol] + phosphate [cytosol]

603. Glycylproline diffusion extracellular to periplasm
   Glycylproline [extracellular space] <-> Glycylproline [periplasm]

604. Glycyl-L-proline transport via ABC system, periplasmatic
   ATP [cytosol] + Glycylproline [periplasm] + H2O [cytosol] -> ADP [cytosol] + Glycylproline [cytosol] + H+ [cytosol] + phosphate [cytosol]

605. Glycyl-L-tyrosine diffusion extracellular to periplasm
   Glycyl-L-tyrosine [extracellular space] <-> Glycyl-L-tyrosine [periplasm]

606. Glycyl-L-tyrosine transport via ABC system, periplasmatic
   ATP [cytosol] + Glycyl-L-tyrosine [periplasm] + H2O [cytosol] -> ADP [cytosol] + Glycyl-L-tyrosine [cytosol] + H+ [cytosol] + phosphate [cytosol]

607. Glycine diffusion extracellular to periplasm
   Glycine [extracellular space] <-> Glycine [periplasm]

608. Glycine Reversible Transport via Proton Symport, periplasmatic
   Glycine [periplasm] + H+ [periplasm] <-> Glycine [cytosol] + H+ [cytosol]

609. Gemfibrozil 1-O-Beta-Glucuronide diffusion extracellular to periplasm
   Gemfibrozil 1-O-Beta-Glucuronide [extracellular space] <-> Gemfibrozil 1-O-Beta-Glucuronide [periplasm]

610. Glucuronate transport in via proton symport Gemfibrozil 1-O-Beta-Glucuronide, periplasmatic
   Gemfibrozil 1-O-Beta-Glucuronide [periplasm] + H+ [periplasm] -> Gemfibrozil 1-O-Beta-Glucuronide [cytosol] + H+ [cytosol]

611. M3 Glucuronide diffusion extracellular to periplasm
   M3 Glucuronide [extracellular space] <-> M3 Glucuronide [periplasm]

612. Glucuronate transport in via proton symport M3 Glucuronide, periplasmatic
   M3 Glucuronide [periplasm] + H+ [periplasm] -> M3 Glucuronide [cytosol] + H+ [cytosol]

613. beta-glucuronidase reaction product export Gemfibrozil M3 (Benzoic Acid Metabolite), periplasmatic
   Gemfibrozil M3 (Benzoic Acid Metabolite) [cytosol] -> Gemfibrozil M3 (Benzoic Acid Metabolite) [periplasm]

614. Gemfibrozil M3 (Benzoic Acid Metabolite) diffusion extracellular to periplasm
   Gemfibrozil M3 (Benzoic Acid Metabolite) [extracellular space] <-> Gemfibrozil M3 (Benzoic Acid Metabolite) [periplasm]

615. M2 Glucuronide diffusion extracellular to periplasm
   M2 Glucuronide [extracellular space] <-> M2 Glucuronide [periplasm]

616. Glucuronate transport in via proton symport M2 Glucuronide, periplasmatic
   M2 Glucuronide [periplasm] + H+ [periplasm] -> M2 Glucuronide [cytosol] + H+ [cytosol]

617. beta-glucuronidase reaction product export Gemfibrozil M2 (Benzyl Alcohol Metabolite), periplasmatic
   Gemfibrozil M2 (Benzyl Alcohol Metabolite) [cytosol] -> Gemfibrozil M2 (Benzyl Alcohol Metabolite) [periplasm]

618. Gemfibrozil M2 (Benzyl Alcohol Metabolite) diffusion extracellular to periplasm
   Gemfibrozil M2 (Benzyl Alcohol Metabolite) [extracellular space] <-> Gemfibrozil M2 (Benzyl Alcohol Metabolite) [periplasm]

619. M1 Glucuronide diffusion extracellular to periplasm
   M1 Glucuronide [extracellular space] <-> M1 Glucuronide [periplasm]

620. Glucuronate transport in via proton symport M1 Glucuronide, periplasmatic
   M1 Glucuronide [periplasm] + H+ [periplasm] -> M1 Glucuronide [cytosol] + H+ [cytosol]

621. beta-glucuronidase reaction product export Gemfibrozil M1 (4-Ring Hydroxylated Metabolite), periplasmatic
   Gemfibrozil M1 (4-Ring Hydroxylated Metabolite) [cytosol] -> Gemfibrozil M1 (4-Ring Hydroxylated Metabolite) [periplasm]

622. Gemfibrozil M1 (4-Ring Hydroxylated Metabolite) diffusion extracellular to periplasm
   Gemfibrozil M1 (4-Ring Hydroxylated Metabolite) [extracellular space] <-> Gemfibrozil M1 (4-Ring Hydroxylated Metabolite) [periplasm]

623. beta-glucuronidase reaction product export Gemfibrozil, periplasmatic
   Gemfibrozil [cytosol] -> Gemfibrozil [periplasm]

624. Gemfibrozil diffusion extracellular to periplasm
   Gemfibrozil [extracellular space] <-> Gemfibrozil [periplasm]

625. Guanosine diffusion extracellular to periplasm
   Guanosine [extracellular space] <-> Guanosine [periplasm]

626. Guanosine Transport in via Proton Symport Reversible, periplasmatic
   Guanosine [periplasm] + H+ [periplasm] <-> Guanosine [cytosol] + H+ [cytosol]

627. glucuronide-thiomethyl-acetaminophen conjugate diffusion extracellular to periplasm
   glucuronide-thiomethyl-acetaminophen conjugate [extracellular space] <-> glucuronide-thiomethyl-acetaminophen conjugate [periplasm]

628. Glucuronate transport in via proton symport glucuronide-thiomethyl-acetaminophen conjugate, periplasmatic
   glucuronide-thiomethyl-acetaminophen conjugate [periplasm] + H+ [periplasm] -> glucuronide-thiomethyl-acetaminophen conjugate [cytosol] + H+ [cytosol]

629. Water diffusion extracellular to periplasm
   H2O [extracellular space] <-> H2O [periplasm]

630. H2O Transport via Diffusion, periplasmatic
   H2O [periplasm] <-> H2O [cytosol]

631. hydrogen transport, periplasmatic
   Hydrogen [cytosol] <-> Hydrogen [periplasm]

632. Hydrogen diffusion extracellular to periplasm
   Hydrogen [extracellular space] <-> Hydrogen [periplasm]

633. Hexadecanoate (n-C16:0) diffusion extracellular to periplasm
   Hexadecanoate (n-C16:0) [extracellular space] <-> Hexadecanoate (n-C16:0) [periplasm]

634. Hexadecanoate transport via proton symport, periplasmatic
   H+ [periplasm] + Hexadecanoate (n-C16:0) [periplasm] -> H+ [cytosol] + Hexadecanoate (n-C16:0) [cytosol]

635. hexanesulfonate diffusion extracellular to periplasm
   hexanesulfonate [extracellular space] <-> hexanesulfonate [periplasm]

636. hexanesulfonate transport via ABC system, periplasmatic
   ATP [cytosol] + H2O [cytosol] + hexanesulfonate [periplasm] -> ADP [cytosol] + H+ [cytosol] + hexanesulfonate [cytosol] + phosphate [cytosol]

637. Mercury (Hg+2) ABC transporter, periplasmatic
   ATP [cytosol] + H2O [cytosol] + Hg2+ [cytosol] -> ADP [cytosol] + H+ [cytosol] + Hg2+ [periplasm] + phosphate [cytosol]

638. Hg2+ diffusion extracellular to periplasm
   Hg2+ [extracellular space] <-> Hg2+ [periplasm]

639. L-histidine diffusion extracellular to periplasm
   L-histidine [extracellular space] <-> L-histidine [periplasm]

640. L-histidine transport via ABC system, periplasmatic, EC 3.6.3.21
   ATP [cytosol] + H2O [cytosol] + L-histidine [periplasm] -> ADP [cytosol] + H+ [cytosol] + L-histidine [cytosol] + phosphate [cytosol]

641. L-histidine reversible transport via proton symport, periplasmatic
   H+ [periplasm] + L-histidine [periplasm] <-> H+ [cytosol] + L-histidine [cytosol]

642. Hesperetin 3,7-Diglucuronide diffusion extracellular to periplasm
   Hesperetin 3,7-Diglucuronide [extracellular space] <-> Hesperetin 3,7-Diglucuronide [periplasm]

643. Glucuronate transport in via proton symport Hesperetin 3 7-Diglucuronide, periplasmatic
   H+ [periplasm] + Hesperetin 3,7-Diglucuronide [periplasm] -> H+ [cytosol] + Hesperetin 3,7-Diglucuronide [cytosol]

644. Hesperetin 3-O-Glucuronide 7-Sulfate diffusion extracellular to periplasm
   Hesperetin 3-O-Glucuronide 7-Sulfate [extracellular space] <-> Hesperetin 3-O-Glucuronide 7-Sulfate [periplasm]

645. Glucuronate transport in via proton symport Hesperetin 3-O-Glucuronide 7-Sulfate, periplasmatic
   H+ [periplasm] + Hesperetin 3-O-Glucuronide 7-Sulfate [periplasm] -> H+ [cytosol] + Hesperetin 3-O-Glucuronide 7-Sulfate [cytosol]

646. Hesperetin 3-O-Glucuronide (Aglycone Of Hesperidin) diffusion extracellular to periplasm
   Hesperetin 3-O-Glucuronide (Aglycone Of Hesperidin) [extracellular space] <-> Hesperetin 3-O-Glucuronide (Aglycone Of Hesperidin) [periplasm]

647. Glucuronate transport in via proton symport Hesperetin 3-O-Glucuronide (Aglycone Of Hesperidin), periplasmatic
   H+ [periplasm] + Hesperetin 3-O-Glucuronide (Aglycone Of Hesperidin) [periplasm] -> H+ [cytosol] + Hesperetin 3-O-Glucuronide (Aglycone Of Hesperidin) [cytosol]

648. beta-glucuronidase reaction product export Hesperetin 3-O-Glucuronide (Aglycone Of Hesperidin), periplasmatic
   Hesperetin 3-O-Glucuronide (Aglycone Of Hesperidin) [cytosol] -> Hesperetin 3-O-Glucuronide (Aglycone Of Hesperidin) [periplasm]

649. beta-glucuronidase reaction product export Hesperetin 3-O-Sulfate, periplasmatic
   Hesperetin 3-O-Sulfate [cytosol] -> Hesperetin 3-O-Sulfate [periplasm]

650. Hesperetin 3-O-Sulfate diffusion extracellular to periplasm
   Hesperetin 3-O-Sulfate [extracellular space] <-> Hesperetin 3-O-Sulfate [periplasm]

651. Hesperetin 7-O-Glucuronide 3-Sulfate diffusion extracellular to periplasm
   Hesperetin 7-O-Glucuronide 3-Sulfate [extracellular space] <-> Hesperetin 7-O-Glucuronide 3-Sulfate [periplasm]

652. Glucuronate transport in via proton symport Hesperetin 7-O-Glucuronide 3-Sulfate, periplasmatic
   H+ [periplasm] + Hesperetin 7-O-Glucuronide 3-Sulfate [periplasm] -> H+ [cytosol] + Hesperetin 7-O-Glucuronide 3-Sulfate [cytosol]

653. Hesperetin 7-O-Glucuronide (Aglycone Of Hesperidin) diffusion extracellular to periplasm
   Hesperetin 7-O-Glucuronide (Aglycone Of Hesperidin) [extracellular space] <-> Hesperetin 7-O-Glucuronide (Aglycone Of Hesperidin) [periplasm]

654. Glucuronate transport in via proton symport Hesperetin 7-O-Glucuronide (Aglycone Of Hesperidin), periplasmatic
   H+ [periplasm] + Hesperetin 7-O-Glucuronide (Aglycone Of Hesperidin) [periplasm] -> H+ [cytosol] + Hesperetin 7-O-Glucuronide (Aglycone Of Hesperidin) [cytosol]

655. beta-glucuronidase reaction product export Hesperetin 7-O-Glucuronide (Aglycone Of Hesperidin), periplasmatic
   Hesperetin 7-O-Glucuronide (Aglycone Of Hesperidin) [cytosol] -> Hesperetin 7-O-Glucuronide (Aglycone Of Hesperidin) [periplasm]

656. beta-glucuronidase reaction product export Hesperetin 7-O-Sulfate, periplasmatic
   Hesperetin 7-O-Sulfate [cytosol] -> Hesperetin 7-O-Sulfate [periplasm]

657. Hesperetin 7-O-Sulfate diffusion extracellular to periplasm
   Hesperetin 7-O-Sulfate [extracellular space] <-> Hesperetin 7-O-Sulfate [periplasm]

658. beta-glucuronidase reaction product export Hesperetin, periplasmatic
   Hesperetin [cytosol] -> Hesperetin [periplasm]

659. Hesperetin diffusion extracellular to periplasm
   Hesperetin [extracellular space] <-> Hesperetin [periplasm]

660. Hypoxanthine diffusion extracellular to periplasm
   Hypoxanthine [extracellular space] <-> Hypoxanthine [periplasm]

661. Hypoxanthine transport irreversible, periplasmatic
   Hypoxanthine [periplasm] -> Hypoxanthine [cytosol]

662. proton diffusion extracellular to periplasm
   H+ [extracellular space] <-> H+ [periplasm]

663. ibuprofen acyl glucuronide diffusion extracellular to periplasm
   ibuprofen acyl glucuronide [extracellular space] <-> ibuprofen acyl glucuronide [periplasm]

664. Glucuronate transport in via proton symport ibuprofen acyl glucuronide, periplasmatic
   H+ [periplasm] + ibuprofen acyl glucuronide [periplasm] -> H+ [cytosol] + ibuprofen acyl glucuronide [cytosol]

665. beta-glucuronidase reaction product export ibuprofen-S, periplasmatic
   ibuprofen-S [cytosol] -> ibuprofen-S [periplasm]

666. ibuprofen-S diffusion extracellular to periplasm
   ibuprofen-S [extracellular space] <-> ibuprofen-S [periplasm]

667. L-Idonate diffusion extracellular to periplasm
   L-Idonate [extracellular space] <-> L-Idonate [periplasm]

668. L-idonate transport via proton symport, reversible, periplasmatic, EC 3.6.3
   H+ [periplasm] + L-Idonate [periplasm] <-> H+ [cytosol] + L-Idonate [cytosol]

669. L-isoleucine diffusion extracellular to periplasm
   L-isoleucine [extracellular space] <-> L-isoleucine [periplasm]

670. L-isoleucine transport via ABC system, periplasmatic
   ATP [cytosol] + H2O [cytosol] + L-isoleucine [periplasm] -> ADP [cytosol] + H+ [cytosol] + L-isoleucine [cytosol] + phosphate [cytosol]

671. L-isoleucine reversible transport via proton symport, periplasmatic
   H+ [periplasm] + L-isoleucine [periplasm] <-> H+ [cytosol] + L-isoleucine [cytosol]

672. Transport of L-Isoleucine  via Sodium Symport, periplasmatic
   L-isoleucine [periplasm] + Sodium [periplasm] -> L-isoleucine [cytosol] + Sodium [cytosol]

673. Indomethacin Glucuronide diffusion extracellular to periplasm
   Indomethacin Glucuronide [extracellular space] <-> Indomethacin Glucuronide [periplasm]

674. Glucuronate transport in via proton symport Indomethacin Glucuronide, periplasmatic
   H+ [periplasm] + Indomethacin Glucuronide [periplasm] -> H+ [cytosol] + Indomethacin Glucuronide [cytosol]

675. beta-glucuronidase reaction product export Indomethacin, periplasmatic
   Indomethacin [cytosol] -> Indomethacin [periplasm]

676. Indomethacin diffusion extracellular to periplasm
   Indomethacin [extracellular space] <-> Indomethacin [periplasm]

677. indole-3-acetate diffusion extracellular to periplasm
   indole-3-acetate [extracellular space] <-> indole-3-acetate [periplasm]

678. Indole-3-acetate transport in via proton symport reversible, periplasmatic
   H+ [periplasm] + indole-3-acetate [periplasm] <-> H+ [cytosol] + indole-3-acetate [cytosol]

679. Indole diffusion extracellular to periplasm
   Indole [extracellular space] <-> Indole [periplasm]

680. Indole transport via proton symport, reversible, periplasmatic
   H+ [periplasm] + Indole [periplasm] <-> H+ [cytosol] + Indole [cytosol]

681. Inosine diffusion extracellular to periplasm
   Inosine [extracellular space] <-> Inosine [periplasm]

682. Inosine Transport in via Proton Symport, Reversible, periplasmatic
   H+ [periplasm] + Inosine [periplasm] <-> H+ [cytosol] + Inosine [cytosol]

683. Indanyl Glucuronide M1 diffusion extracellular to periplasm
   Indanyl Glucuronide M1 [extracellular space] <-> Indanyl Glucuronide M1 [periplasm]

684. Glucuronate transport in via proton symport Indanyl Glucuronide M1, periplasmatic
   H+ [periplasm] + Indanyl Glucuronide M1 [periplasm] -> H+ [cytosol] + Indanyl Glucuronide M1 [cytosol]

685. beta-glucuronidase reaction product export Indinavir, periplasmatic
   Indinavir [cytosol] -> Indinavir [periplasm]

686. Indinavir diffusion extracellular to periplasm
   Indinavir [extracellular space] <-> Indinavir [periplasm]

687. Isethionic acid diffusion extracellular to periplasm
   Isethionic acid [extracellular space] <-> Isethionic acid [periplasm]

688. isethionate transport via ABC system, periplasmatic
   ATP [cytosol] + H2O [cytosol] + Isethionic acid [periplasm] -> ADP [cytosol] + H+ [cytosol] + Isethionic acid [cytosol] + phosphate [cytosol]

689. Isoniazid diffusion extracellular to periplasm
   Isoniazid [extracellular space] <-> Isoniazid [periplasm]

690. Isoniazid permease, periplasmatic
   Isoniazid [periplasm] <-> Isoniazid [cytosol]

691. Isosorbide 5-Mononitrate 2-Beta-D-Glucuronide diffusion extracellular to periplasm
   Isosorbide 5-Mononitrate 2-Beta-D-Glucuronide [extracellular space] <-> Isosorbide 5-Mononitrate 2-Beta-D-Glucuronide [periplasm]

692. Glucuronate transport in via proton symport Isosorbide 5-Mononitrate 2-Beta-D-Glucuronide, periplasmatic
   H+ [periplasm] + Isosorbide 5-Mononitrate 2-Beta-D-Glucuronide [periplasm] -> H+ [cytosol] + Isosorbide 5-Mononitrate 2-Beta-D-Glucuronide [cytosol]

693. beta-glucuronidase reaction product export Isosorbide 5-Mononitrate, periplasmatic
   Isosorbide 5-Mononitrate [cytosol] -> Isosorbide 5-Mononitrate [periplasm]